One subsystem of filtered-Reactions.tbl (DriesClose/Validation-PaRMMoSaHN), a genome-scale metabolic model of an organism or community that the file does not name: 10 reactions and 9 genes.

reaction | equation | compartment | EC | gene rule | PMID
5,10-Methylenetetrahydrofolate:dUMP C-methyltransferase | 5-10-Methylenetetrahydrofolate + dUMP → Dihydrofolate + dTMP | cytosol | 2.1.1.45 | HFBJIN_25350 | -
TMDSf | 5-10-Methylenetetrahydrofolate + dUMP + FMNH2 ⇌ H+ + FMN + Tetrahydrofolate + dTMP | cytosol | 2.1.1.45 | HFBJIN_25350 | -
5,6,7,8-Tetrahydrofolate:NAD+ oxidoreductase | NAD + Tetrahydrofolate ⇌ H+ + NADH + Dihydrofolate | cytosol | 1.5.1.3, 1.5.1.4 | HFBJIN_04165 or HFBJIN_23040 or HFBJIN_23890 or HFBJIN_24485 or HFBJIN_25490 or HFBJIN_25520 or HFBJIN_25625 | -
5,6,7,8-Tetrahydrofolate:NADP+ oxidoreductase | NADP + Tetrahydrofolate ⇌ H+ + NADPH + Dihydrofolate | cytosol | 1.5.1.3, 1.5.1.4 | HFBJIN_04165 or HFBJIN_23040 or HFBJIN_23890 or HFBJIN_24485 or HFBJIN_25490 or HFBJIN_25520 or HFBJIN_25625 | -
Dihydrofolate:NAD+ oxidoreductase | NAD + Dihydrofolate ⇌ H+ + NADH + Folate | cytosol | 1.5.1.3, 1.5.1.4 | HFBJIN_04165 or HFBJIN_23040 or HFBJIN_23890 or HFBJIN_24485 or HFBJIN_25490 or HFBJIN_25520 or HFBJIN_25625 | -
Dihydrofolate:NADP+ oxidoreductase | H+ + NADPH + Folate → NADP + Dihydrofolate | cytosol | 1.5.1.3, 1.5.1.4 | HFBJIN_04165 or HFBJIN_23040 or HFBJIN_23890 or HFBJIN_24485 or HFBJIN_25490 or HFBJIN_25520 or HFBJIN_25625 | -
5,6,7,8-tetrahydrofolate:NADP+ oxidoreductase | 2 H+ + 2 NADPH + Folate → 2 NADP + Tetrahydrofolate | cytosol | 1.5.1.3, 1.5.1.4 | HFBJIN_04165 or HFBJIN_23040 or HFBJIN_23890 or HFBJIN_24485 or HFBJIN_25490 or HFBJIN_25520 or HFBJIN_25625 | -
5,10-Methylenetetrahydrofolate:glycine hydroxymethyltransferase | H2O + Glycine + 5-10-Methylenetetrahydrofolate ⇌ L-Serine + Tetrahydrofolate | cytosol | 2.1.2.1 | HFBJIN_09645 | -
5,10-methylenetetrahydromethanopterin:glycine hydroxymethyltransferase | L-Serine + H4MPT → H2O + Glycine + 5,10-Methylenetetrahydromethanopterin | cytosol | 2.1.2.1 | HFBJIN_09645 | -
5,6,7,8-Tetrahydrofolate:NAD+ oxidoreductase | 2 H+ + 2 NADH + Folate → 2 NAD + Tetrahydrofolate | cytosol | 1.5.1.3, 1.5.1.4 | HFBJIN_04165 or HFBJIN_23040 or HFBJIN_23890 or HFBJIN_24485 or HFBJIN_25490 or HFBJIN_25520 or HFBJIN_25625 | -

Genes: HFBJIN_04165, HFBJIN_23040, HFBJIN_23890, HFBJIN_24485, HFBJIN_25490, HFBJIN_25520, HFBJIN_25625, HFBJIN_09645, HFBJIN_25350

Subsystem: dTMP de novo biosynthesis (mitochondrial)